iPicre1230 (pnnl/p_celeri_GEM): Glycine, serine and threonine metabolism
Organism: an organism or community that the file does not name
36 reactions and 43 genes.

reaction | equation | compartment | EC | gene rule | PMID
DHLDH: dihydrolipoyl_dehydrogenase | Dihydrolipolprotein + Nicotinamide adenine dinucleotide -> Lipoylprotein + Nicotinamide adenine dinucleotide - reduced | mitochondrion | - | Pren_g01063 or Pren_g08962 or Pren_g08174 or Pren_g11810 | -
GLYDHD: glycine dehydrogenase (decarboxylating) | Glycine + Lipoylprotein -> S-Aminomethyldihydrolipoylprotein + CO2 | mitochondrion | 1.4.4.2 | Pren_g04102 and Pren_g01323 | -
GCLDH: Glycolate_dehydrogenase | 2 Oxidized ferredoxin + Glycolate -> 2 Reduced ferredoxin + Glyoxylate + 2 H+ | mitochondrion | - | Pren_g02756 and Pren_g07099 | -
GLYTA: glycine_transaminase | L-Glutamate + Glyoxylate -> 2-Oxoglutarate + Glycine | mitochondrion | 2.6.1.4, 2.6.1.44 | Pren_g07112 or Pren_g12022 | -
GHMT: glycine_hydroxymethyltransferase | Glycine + H2O + 5,10-Methylenetetrahydrofolate <-> L-Serine + 5,6,7,8-Tetrahydrofolate | mitochondrion | - | Pren_g11293 or Pren_g08286 or Pren_g11817 or Pren_g10609 or Pren_g11293 or Pren_g08286 or Pren_g11817 or Pren_g10609 | -
SGAT: serine--glyoxylate_aminotransferase | Glyoxylate + L-Serine <-> Glycine + Hydroxypyruvate | mitochondrion | 2.6.1.45 | Pren_g07110 or Pren_g07098 | -
GLYTLm: glycine---tRNA ligase, mitochondria | ATP + Glycine + tRNA(Gly) -> AMP + Glycyl-tRNA(Gly) + Diphosphate | mitochondrion | 6.1.1.14 | Pren_g01042 | -
GLYATx: Acetyl-CoA:glycine_C-acetyltransferase | Acetyl-CoA + Glycine <-> L-2-Amino-3-oxobutanoic acid + Coenzyme A | peroxisome | 2.3.1.29, 2.3.1.37 | Pren_g07652 or Pren_g02895 | -
AOBUTDxs: L-2-amino-3-oxobutanoate decarboxylation (spontaneous) | L-2-Amino-3-oxobutanoic acid -> Aminoacetone + CO2 | peroxisome | 1.1.1.381 | - | -
AMO: amine oxidase, glyoxysomal | Aminoacetone + H2O + O2 -> Hydrogen peroxide + Methylglyoxal + Ammonium | peroxisome | 1.4.3.21, 1.4.3.4, 1.4.3.6 | Pren_g07658 or Pren_g00924 or Pren_g06366 | -
GLYPT: ATP:(R)-glycerate_3-phosphotransferase | ATP + (R)-Glycerate -> 3-Phospho-D-glycerate + ADP | chloroplast | 2.7.1.31 | Pren_g10112 | -
PGLYDH: phosphoglycerate_dehydrogenase | 3-Phospho-D-glycerate + Nicotinamide adenine dinucleotide -> 3-Phosphohydroxypyruvate + Nicotinamide adenine dinucleotide - reduced | chloroplast | 1.1.1.95 | Pren_g01817 | -
PSAT: phosphoserine_aminotransferase | 3-Phosphohydroxypyruvate + L-Glutamate + H+ -> 2-Oxoglutarate + O-Phospho-L-serine | chloroplast | 2.6.1.52 | Pren_g07110 or Pren_g07098 | -
PSP: phosphoserine_phosphatase | H2O + O-Phospho-L-serine -> H+ + Phosphate + L-Serine | chloroplast | 3.1.3.3 | Pren_g09576 or Pren_g00741 | -
THRAL: threonine ammonia-lyase (serine) | H+ + L-Serine <-> Ammonium + Pyruvate | chloroplast | 4.3.1.15, 4.3.1.17, 4.3.1.19 | Pren_g11622 | -
cbsynCv: L-serine hydro-lyase; Cystathionine beta-synthase | L-Homocysteine + L-Serine -> L-Cystathionine + H2O | chloroplast | - | Pren_g07658 or Pren_g00924 or Pren_g06366 | -
cyscyslCv: L-cystathionine_cysteine-lyase | L-Cystathionine + H2O -> 2-Oxobutanoate + L-Cysteine + Ammonium | chloroplast | - | Pren_g07658 or Pren_g00924 or Pren_g06366 | -
lshlCv: L-serine_hydro-lyase | Hydrogen sulfide + L-Serine -> L-Cysteine + H2O | chloroplast | - | Pren_g07658 or Pren_g00924 or Pren_g06366 | -
GLYTL: glycine---tRNA_ligase | ATP + Glycine + tRNA(Gly) -> AMP + Glycyl-tRNA(Gly) + Diphosphate | cytosol | - | Pren_g01042 | -
PGLYCPh: Phosphoglycolate phosphatase, chloroplast | 2-Phosphoglycolate + H2O -> Glycolate + H+ + Phosphate | chloroplast | 3.1.3.18 | Pren_g07941 | -
THRTL: threonine---tRNA_ligase | ATP + L-Threonine + tRNA(Thr) -> AMP + Diphosphate + L-Threonyl-tRNA(Thr) | cytosol | - | Pren_g07808 or Pren_g00892 or Pren_g00892 or Pren_g07808 or Pren_g00892 or Pren_g00892 | -
THRTLm: threonine---tRNA ligase, mitochondria | ATP + L-Threonine + tRNA(Thr) -> AMP + Diphosphate + L-Threonyl-tRNA(Thr) | mitochondrion | - | Pren_g07808 or Pren_g00892 or Pren_g00892 | -
ASPK: aspartate_kinase | L-Aspartate + ATP -> 4-Phospho-L-aspartate + ADP | chloroplast | 2.7.2.4 | Pren_g05470 or Pren_g08107 | -
ASADH: aspartate-semialdehyde_dehydrogenase | 4-Phospho-L-aspartate + Nicotinamide adenine dinucleotide phosphate - reduced -> L-Aspartate 4-semialdehyde + Nicotinamide adenine dinucleotide phosphate + Phosphate | chloroplast | 1.2.1.11 | Pren_g03599 or Pren_g12210 | -
HSDH: homoserine_dehydrogenase | L-Aspartate 4-semialdehyde + Nicotinamide adenine dinucleotide phosphate - reduced -> L-Homoserine + Nicotinamide adenine dinucleotide phosphate | chloroplast | 1.1.1.3 | Pren_g03492 or Pren_g08107 | -
HSK: homoserine_kinase | ATP + L-Homoserine -> ADP + O-Phospho-L-homoserine | chloroplast | 2.7.1.39 | Pren_g07560 | -
THRS: threonine_synthase | H2O + O-Phospho-L-homoserine -> Phosphate + L-Threonine | chloroplast | 4.2.3.1 | Pren_g07556 | -
THRA: threonine_aldolase | L-Threonine <-> Acetaldehyde + Glycine | chloroplast | 4.1.2.48, 4.1.2.5 | - | -
gorCv: glycine:oxygen oxidoreductase, D-amino-acid oxidase | Glycine + H2O + O2 -> Glyoxylate + Hydrogen peroxide + Ammonium | peroxisome | - | Pren_g07242 | -
LYSDC: Lysine_decarboxylase | L-Lysine -> 1,5-Diaminopentane + CO2 | cytosol | 4.1.1.18 | - | -
PSP_L: Phosphoserine phosphatase (L-serine) | H2O + O-Phospho-L-serine -> Phosphate + L-Serine | cytosol | 3.1.3.3 | Pren_g01445 | -
SERTL: serine---tRNA_ligase | ATP + L-Serine + tRNA(Ser) -> AMP + Diphosphate + L-Seryl-tRNA(Ser) | cytosol | - | Pren_g10929 or Pren_g11902 or Pren_g10929 or Pren_g11902 | -
SPTA: serine---pyruvate_transaminase | Pyruvate + L-Serine <-> L-Alanine + Hydroxypyruvate | cytosol | - | Pren_g07110 or Pren_g07098 | -
GLYCOR(nadp): D-Glycerate:NADP+_2-oxidoreductase | Hydroxypyruvate + Nicotinamide adenine dinucleotide phosphate - reduced -> (R)-Glycerate + Nicotinamide adenine dinucleotide phosphate | cytosol | - | Pren_g07227 | -
srCv: serine_racemase | L-Serine -> ser-D | cytosol | - | Pren_g00195 or Pren_g11622 | -
dsdCv: D-serine_dehydrase | ser-D -> Ammonium + Pyruvate | cytosol | - | Pren_g07658 or Pren_g00924 or Pren_g06366 or Pren_g00195 or Pren_g11622 | -